One subsystem of MGYG000317366.gff (ParkinsonLab/ChickenGIT_modeling), a genome-scale metabolic model of an organism or community that the file does not name: 5 reactions and 1 gene.

reaction | equation | compartment | EC | gene rule | PMID
alpha-D-Glucose 1-phosphate 1,6-phosphomutase | Glucose-1-phosphate ⇌ D-glucose-6-phosphate | cytosol | 5.4.2.2, 2.7.5.1 | MGYG000317366_33_1743_217 | -
D-Ribose 1,5-phosphomutase | Ribose 1-phosphate ⇌ ribose-5-phosphate | cytosol | 5.4.2.2, 2.7.5.1 | MGYG000317366_33_1743_217 | -
alpha-D-Hexose 1-phosphate 1,6-phosphomutase | alpha-D-Hexose 1-phosphate ⇌ alpha-D-Hexose 6-phosphate | cytosol | 5.4.2.2, 2.7.5.1 | MGYG000317366_33_1743_217 | -
alpha-D-glucose 1,6-phosphomutase | Glucose-1-phosphate ⇌ beta-D-Glucose 6-phosphate | cytosol | 5.4.2.2, 2.7.5.1 | MGYG000317366_33_1743_217 | -
D-Ribose 1,5-phosphomutase | Ribose 1-phosphate ⇌ alpha-D-Ribose 5-phosphate | cytosol | 5.4.2.2, 2.7.5.1 | MGYG000317366_33_1743_217 | -

Subsystem: dTDP-L-rhamnose biosynthesis